A KEGG organism pathway
Organism: Klebsiella pneumoniae blaNDM-1 (Prokaryotes > Bacteria > Enterobacteria > Klebsiella)
Genes are placed on KEGG's reference pathway by orthology. The organism may not use every step.

[Reaction sequence 1]
1) Chorismate <=> Isochorismate (R01717, EC 5.4.4.2). Catalysed by isochorismate synthase: FH42_24085; menaquinone-specific isochorismate synthase: FH42_09435.
2) Isochorismate => 2-Succinyl-5-enolpyruvyl-6-hydroxy-3-cyclohexene-1-carboxylate. Isochorismate + 2-Oxoglutarate <=> 2-Succinyl-5-enolpyruvyl-6-hydroxy-3-cyclohexene-1-carboxylate + CO2 (R08165, EC 2.2.1.9). Catalysed by 2-succinyl-5-enolpyruvyl-6-hydroxy-3-cyclohexene-1-carboxylate synthase: FH42_09430.
3) 2-Succinyl-5-enolpyruvyl-6-hydroxy-3-cyclohexene-1-carboxylate => (1R,6R)-6-Hydroxy-2-succinylcyclohexa-2,4-diene-1-carboxylate. 2-Succinyl-5-enolpyruvyl-6-hydroxy-3-cyclohexene-1-carboxylate <=> (1R,6R)-6-Hydroxy-2-succinylcyclohexa-2,4-diene-1-carboxylate + Pyruvate (R08166, EC 4.2.99.20). Catalysed by 2-succinyl-6-hydroxy-2,4-cyclohexadiene-1-carboxylate synthase: FH42_09425.
4) (1R,6R)-6-Hydroxy-2-succinylcyclohexa-2,4-diene-1-carboxylate => 2-Succinylbenzoate. 2-Succinylbenzoate + H2O <=> (1R,6R)-6-Hydroxy-2-succinylcyclohexa-2,4-diene-1-carboxylate (R04031, EC 4.2.1.113). Catalysed by o-succinylbenzoate synthase: FH42_09415.
5) 2-Succinylbenzoate => 2-Succinylbenzoyl-CoA. ATP + 2-Succinylbenzoate + CoA <=> AMP + Diphosphate + 2-Succinylbenzoyl-CoA (R04030, EC 6.2.1.26). Catalysed by o-succinylbenzoate---CoA ligase: FH42_09410.
6) 2-Succinylbenzoyl-CoA <=> 1,4-Dihydroxy-2-naphthoyl-CoA. 2-Succinylbenzoyl-CoA <=> 1,4-Dihydroxy-2-naphthoyl-CoA + H2O (R07263, EC 4.1.3.36). Catalysed by naphthoate synthase: FH42_09420.
7) 1,4-Dihydroxy-2-naphthoyl-CoA => 1,4-Dihydroxy-2-naphthoate. 1,4-Dihydroxy-2-naphthoyl-CoA + H2O <=> 1,4-Dihydroxy-2-naphthoate + CoA (R07262, EC 3.1.2.28). Catalysed by 1,4-dihydroxy-2-naphthoyl-CoA hydrolase: FH42_06895.
8) 1,4-Dihydroxy-2-naphthoate + all-trans-Polyprenyl diphosphate => Demethylmenaquinol. all-trans-Polyprenyl diphosphate + 1,4-Dihydroxy-2-naphthoate <=> Demethylmenaquinol + Diphosphate + CO2 (R10757, EC 2.5.1.74). Catalysed by 1,4-dihydroxy-2-naphthoate polyprenyltransferase: FH42_17480.
9) Demethylmenaquinol => Menaquinol. Demethylmenaquinol + S-Adenosyl-L-methionine <=> Menaquinol + S-Adenosyl-L-homocysteine (R09736, EC 2.1.1.163). Catalysed by demethylmenaquinone methyltransferase / 2-methoxy-6-polyprenyl-1,4-benzoquinol methylase: ubiE (FH42_18010).

[Reaction sequence 2]
1) Chorismate <=> 4-Hydroxybenzoate. 4-Hydroxybenzoate + Pyruvate <=> Chorismate (R01302, EC 4.1.3.40). Catalysed by chorismate lyase: ubiC (FH42_18465).
2) 4-Hydroxybenzoate + all-trans-Polyprenyl diphosphate => 4-Hydroxy-3-polyprenylbenzoate. all-trans-Polyprenyl diphosphate + 4-Hydroxybenzoate <=> 4-Hydroxy-3-polyprenylbenzoate + Diphosphate (R05000, EC 2.5.1.39). Catalysed by 4-hydroxybenzoate polyprenyltransferase: ubiA (FH42_18470).
3) 4-Hydroxy-3-polyprenylbenzoate => 2-Polyprenylphenol. 2-Polyprenylphenol + CO2 <=> 4-Hydroxy-3-polyprenylbenzoate (R04985, EC 4.1.1.98). Catalysed by 4-hydroxy-3-polyprenylbenzoate decarboxylase: FH42_18050; flavin prenyltransferase: FH42_09620, FH42_11510.
4) 2-Polyprenylphenol => 2-Polyprenyl-6-hydroxyphenol. 2-Polyprenylphenol + NADPH + H+ + Oxygen <=> 2-Polyprenyl-6-hydroxyphenol + NADP+ + H2O (R08768, EC 1.14.13.240). Catalysed by 2-polyprenylphenol 6-hydroxylase: FH42_12680.
5) 2-Polyprenyl-6-hydroxyphenol => 2-Polyprenyl-6-methoxyphenol. 2-Polyprenyl-6-hydroxyphenol + S-Adenosyl-L-methionine <=> 2-Polyprenyl-6-methoxyphenol + S-Adenosyl-L-homocysteine (R08769, EC 2.1.1.222). Catalysed by 2-polyprenyl-6-hydroxyphenyl methylase / 3-demethylubiquinone-9 3-methyltransferase: FH42_09325.
6) 2-Polyprenyl-6-methoxyphenol => 2-Methoxy-6-all-trans-polyprenyl-1,4-benzoquinol. 2-Polyprenyl-6-methoxyphenol + Oxygen <=> 2-Methoxy-6-all-trans-polyprenyl-1,4-benzoquinol + H2O (R12658, EC 1.14.13.-). Catalysed by 2-octaprenyl-6-methoxyphenol hydroxylase: FH42_12685.
7) 2-Methoxy-6-all-trans-polyprenyl-1,4-benzoquinol => 5-Methoxy-2-methyl-3-(all-trans-polyprenyl)benzene-1,4-diol. S-Adenosyl-L-methionine + 2-Methoxy-6-all-trans-polyprenyl-1,4-benzoquinol <=> S-Adenosyl-L-homocysteine + 5-Methoxy-2-methyl-3-(all-trans-polyprenyl)benzene-1,4-diol (R09737, EC 2.1.1.201). Catalysed by demethylmenaquinone methyltransferase / 2-methoxy-6-polyprenyl-1,4-benzoquinol methylase: ubiE.
8) 5-Methoxy-2-methyl-3-(all-trans-polyprenyl)benzene-1,4-diol => 3-Demethylubiquinol. 5-Methoxy-2-methyl-3-(all-trans-polyprenyl)benzene-1,4-diol + Reduced acceptor + Oxygen <=> 3-Demethylubiquinol + Acceptor + H2O (R12067, EC 1.14.99.60). Catalysed by 3-demethoxyubiquinol 3-hydroxylase: ubiF (FH42_24480).
9) 3-Demethylubiquinol => Ubiquinol. S-Adenosyl-L-methionine + 3-Demethylubiquinol <=> S-Adenosyl-L-homocysteine + Ubiquinol (R12657, EC 2.1.1.64). Catalysed by 2-polyprenyl-6-hydroxyphenyl methylase / 3-demethylubiquinone-9 3-methyltransferase: FH42_09325.

[Further reactions]
- Phylloquinone => Phylloquinol. Phylloquinone + NADH + H+ <=> Phylloquinol + NAD+ (R03816, EC 1.6.5.2). Catalysed by NAD(P)H dehydrogenase (quinone): FH42_20300; NAD(P)H dehydrogenase (quinone): FH42_01000; NAD(P)H dehydrogenase (quinone): FH42_19395.
- Links 2-Polyprenyl-3-methyl-6-methoxy-1,4-benzoquinone and 2-Polyprenyl-3-methyl-5-hydroxy-6-methoxy-1,4-benzoquinone. 2-Polyprenyl-3-methyl-6-methoxy-1,4-benzoquinone + Reduced acceptor + Oxygen <=> 2-Polyprenyl-3-methyl-5-hydroxy-6-methoxy-1,4-benzoquinone + Acceptor + H2O (R08775, EC 1.14.13.-). Catalysed by 3-demethoxyubiquinol 3-hydroxylase: ubiF.
- Menaquinone => Menaquinol. Menaquinone + H+ + NADH <=> Menaquinol + NAD+ (R02964, EC 1.6.5.2). Catalysed by NAD(P)H dehydrogenase (quinone): FH42_20300; NAD(P)H dehydrogenase (quinone): FH42_01000; NAD(P)H dehydrogenase (quinone): FH42_19395.
- 2-Polyprenyl-6-methoxyphenol + Oxygen <=> 2-Polyprenyl-6-methoxy-1,4-benzoquinone + H2O (R08773, EC 1.14.13.-). Catalysed by 2-octaprenyl-6-methoxyphenol hydroxylase: FH42_12685.
- 2-Polyprenyl-6-methoxy-1,4-benzoquinone + S-Adenosyl-L-methionine <=> 2-Polyprenyl-3-methyl-6-methoxy-1,4-benzoquinone + S-Adenosyl-L-homocysteine (R08774). Catalysed by demethylmenaquinone methyltransferase / 2-methoxy-6-polyprenyl-1,4-benzoquinol methylase: ubiE.

[Compounds on the reference map, across all species]
L-Tyrosine; 4-Hydroxybenzoate; p-Coumaroyl-CoA; Chorismate; Geranyl diphosphate; Geranylgeranyl diphosphate; Ubiquinol; trans-Cinnamate; Homogentisate; 4-Coumarate; Menaquinone; Isochorismate; 3-(4-Hydroxyphenyl)pyruvate; Phylloquinone; alpha-Tocopherol; gamma-Tocopherol; 2-Succinylbenzoate; 4-Hydroxybenzoyl-CoA; 2-Succinylbenzoyl-CoA; Phylloquinol; 1,4-Dihydroxy-2-naphthoate; (R)-3-(4-Hydroxyphenyl)lactate; 4-(beta-D-Glucosyloxy)benzoate; all-trans-Nonaprenyl diphosphate; Phytyl diphosphate; 2-Polyprenylphenol; (1R,6R)-6-Hydroxy-2-succinylcyclohexa-2,4-diene-1-carboxylate; Menaquinol; all-trans-Polyprenyl diphosphate; 4-Hydroxy-3-polyprenylbenzoate; Vitamin K1 epoxide; Spirodilactone; Geranylhydroquinone; 2-Phytyl-1,4-naphthoquinone; delta-Tocopherol; beta-Tocopherol; alpha-Tocotrienol; beta-Tocotrienol; gamma-Tocotrienol; delta-Tocotrienol; 1,4-Dihydroxy-2-naphthoyl-CoA; 2-Methyl-6-phytylquinol; 2,3-Dimethyl-5-phytylquinol; 2-Succinyl-5-enolpyruvyl-6-hydroxy-3-cyclohexene-1-carboxylate; Plastoquinol-9; Futalosine; Dehypoxanthine futalosine; Cyclic dehypoxanthine futalosine; 1,4-Dihydroxy-6-naphthoate; Shikonin; 2-Polyprenyl-6-hydroxyphenol; 2-Polyprenyl-6-methoxyphenol; 3,4-Dihydroxy-5-polyprenylbenzoate; 3-Methoxy-4-hydroxy-5-polyprenylbenzoate; 2-Methyl-6-solanyl-1,4-benzoquinol; Geranyl-hydroxybenzoate; 3''-Hydroxy-geranylhydroquinone; Deoxyshikonin; Dihydroechinofuran; Dihydroshikonofuran; Demethylmenaquinol; 2-Methoxy-6-all-trans-polyprenyl-1,4-benzoquinol; 5-Methoxy-2-methyl-3-(all-trans-polyprenyl)benzene-1,4-diol; 2,3-Epoxymenaquinone; 6-Geranylgeranyl-2-methylbenzene-1,4-diol; 6-Geranylgeranyl-2,3-dimethylbenzene-1,4-diol; 3-[(1-Carboxyvinyl)oxy]benzoate; 6-Amino-6-deoxyfutalosine; Demethylphylloquinol; 3-Demethylubiquinol; 2-Carboxy-1,4-naphthoquinone

The pathway described above: Ubiquinone and other terpenoid-quinone biosynthesis - Klebsiella pneumoniae blaNDM-1
KEGG pathway kpb00130
Class: Metabolism > Metabolism of cofactors and vitamins

Ubiquinone (UQ), also called coenzyme Q, and plastoquinone (PQ) are electron carriers in oxidative phosphorylation and photosynthesis, respectively. The quinoid nucleus of ubiquinone is derived from the shikimate pathway; 4-hydroxybenzoate is directly formed from chorismate in bacteria, while it can be formed from either chorismate or tyrosine in yeast. The following biosynthesis of terpenoid moiety involves reactions of prenylation, decarboxylation, and three hydroxylations alternating with three methylations. The order of these reactions are somewhat different between bacteria and yeast. Phylloquinone (vitamin K1), menaquinone (vitamin K2), and tocopherol (vitamin E) are fat-soluble vitamins. Phylloquinone is a compound present in all photosynthetic plants serving as a cofactor for photosystem I-mediated electron transport. Menaquinone is an obligatory component of the electron-transfer pathway in bacteria.

[Modules complete in this genome]
- Menaquinone biosynthesis, chorismate (+ polyprenyl-PP) => menaquinol (M00116)
- Ubiquinone biosynthesis, prokaryotes, chorismate (+ polyprenyl-PP) => ubiquinol (M00117)
- Ubiquinone biosynthesis, O2-independent, prokaryotes, chorismate (+ polyprenyl-PP) => ubiquinol (M00989)

[Related pathways]
- Oxidative phosphorylation; Phenylalanine, tyrosine and tryptophan biosynthesis; Terpenoid backbone biosynthesis
